YL58 (AGStecher/OMM12-Resource): 3-chlorotoluene degradation II
Organism: Blautia producta
8 reactions and 4 genes.

1. 4-hydroxybenzaldehyde:NAD+ oxidoreductase, EC 1.2.1.28
   H2O + NAD + p-Hydroxybenzaldehyde <=> 2 H+ + NADH + 4-Hydroxybenzoate  (cytosol)
   Genes: QQQ93628_1 or QQQ94016_1
   KEGG R01293; MetaNetX MNXR105209

2. Benzaldehyde:NAD+ oxidoreductase, EC 1.2.1.28
   H2O + NAD + Benzaldehyde <=> 2 H+ + NADH + Benzoate  (cytosol)
   Genes: QQQ93628_1
   KEGG R01419, R01486; MetaNetX MNXR96365

3. Phenylethylalcohol:NAD+ oxidoreductase, EC 1.1.1.1
   NAD + 2-phenylethanol <=> H+ + NADH + alpha-Tolualdehyde  (cytosol)
   Genes: QQQ91657_1 or QQQ93958_1
   KEGG R02611; MetaNetX MNXR95722

4. 4-Hydroxyphenylethanol:NAD+ oxidoreductase, EC 1.1.1.1
   NAD + Tyrosol <=> H+ + NADH + 4-Hydroxyphenylacetaldehyde  (cytosol)
   Genes: QQQ91657_1 or QQQ93958_1
   KEGG R04304; MetaNetX MNXR108795

5. p-Methylbenzaldehyde:NADP+ oxidoreductase, EC 1.2.1.7
   H2O + NADP + p-Tolualdehyde <=> 2 H+ + NADPH + Toluate  (cytosol)
   Genes: QQQ93628_1
   KEGG R05289; MetaNetX MNXR109459

6. rxn03934, EC 1.2.1.7
   H2O + NADP + o-Tolualdehyde <=> 2 H+ + NADPH + o-Toluate  (cytosol)
   Genes: QQQ93628_1
   KEGG R05663; MetaNetX MNXR109745

7. rxn03935, EC 1.2.1.7
   H2O + NADP + m-Tolualdehyde <=> 2 H+ + NADPH + m-toluate  (cytosol)
   Genes: QQQ93628_1
   KEGG R05664; MetaNetX MNXR109746

8. 3-hydroxybenzaldehyde:NAD+ oxidoreductase, EC 1.2.1.28
   H2O + NAD + 3-Hydroxybenzaldehyde <=> 2 H+ + NADH + 3-Hydroxybenzoate  (cytosol)
   Genes: QQQ93628_1 or QQQ94016_1
   KEGG R07667; MetaNetX MNXR111262